One subsystem of Lactobacillus sakei strain FBL1 (Tjmoutinho/Lactobacillus), a genome-scale metabolic model of Latilactobacillus sakei: 3 reactions and 4 genes.
The model file names no subsystems; reactions are grouped by the subsystem or pathway that their identifiers have in BiGG, VMH, KEGG or MetaCyc, so a group may be only a fragment of its pathway.

reaction | equation | compartment | EC | gene rule | PMID
ATP:D-fructose-6-phosphate 1-phosphotransferase | ATP + D-fructose-6-phosphate <=> ADP + H+ + D-fructose-1,6-bisphosphate | cytosol | 2.7.1.11 | 1599_._19_._peg_._75 or 1599_._19_._peg_._597 | -
D-Fructose-1,6-bisphosphate 1-phosphohydrolase | H2O + D-fructose-1,6-bisphosphate => Phosphate + D-fructose-6-phosphate | cytosol | 3.1.3.11 | 1599_._19_._peg_._725 | -
D-fructose-1,6-bisphosphate D-glyceraldehyde-3-phosphate-lyase (glycerone-phosphate-forming) | D-fructose-1,6-bisphosphate <=> Glycerone-phosphate + Glyceraldehyde3-phosphate | cytosol | 4.1.2.13 | 1599_._19_._peg_._1843 | -

Genes: 1599_._19_._peg_._75, 1599_._19_._peg_._597, 1599_._19_._peg_._725, 1599_._19_._peg_._1843

Subsystem: Methane metabolism